One subsystem of AGORA2 Escherichia coli 2735000, a genome-scale metabolic model of Escherichia coli 2735000, version 2.01: 4 reactions and 9 genes.

1. geranyl-diphosphate diphosphate-lyase [(3R)-linalool-forming]
   Geranyl diphosphate + H2O ⇌ (3R)-Linalool + Diphosphate  (cytosol)
   Genes: EC2735000_RS05480 or WP_000424181.1

2. geranial:NAD+ oxidoreductase
   H2O + NAD+ + trans-Citral ⇌ Geranic acid + 2 H+ + NADH  (cytosol)
   Genes: WP_001289162.1 or WP_000799956.1 or EC2735000_RS19310

3. 3-hydroxy-5-methylhex-4-enoyl-CoA:NAD+ oxidoreductase
   3-Hydroxy-5-methylhex-4-enoyl-CoA + NAD+ ⇌ 5-Methyl-3-oxo-4-hexenoyl-CoA + H+ + NADH  (cytosol)
   Genes: EC2735000_RS12960 or EC2735000_RS21560

4. 3-hydroxy-3-(4-methylpent-3-en-1-yl)glutaryl-CoA acetate-lyase
   3-Hydroxy-3-(4-methylpent-3-en-1-yl)glutaryl-CoA ⇌ 7-Methyl-3-oxo-6-octenoyl-CoA + Acetate  (cytosol)
   Genes: WP_001766312.1 or EC2735000_RS18430

Subsystem: Geraniol degradation